Path2Models BMID000000142177: Methane metabolism
Organism: Listeria monocytogenes SLCC2378
21 reactions and 39 genes.
The model assigns no subsystems; reactions are grouped by the KEGG pathway of their KEGG reaction, so a group may be only a fragment of its pathway. Arrows are two-way because the pipeline did not curate directions.

1. D-fructose-1,6-bisphosphate D-glyceraldehyde-3-phosphate-lyase (glycerone-phosphate-forming) (MNXR2184_i), EC 4.1.2.13
   D-fructofuranose 1,6-bisphosphate(4-) ⇌ D-glyceraldehyde 3-phosphate + glycerone phosphate  (intracellular)
   Genes: LMOSLCC2378_0377 or LMOSLCC2378_2162 or LMOSLCC2378_2163 or LMOSLCC2378_2559

2. ATP:glycerone phosphotransferase (MNXR1537_i), EC 2.7.1.29
   H(+) + ADP + glycerone phosphate ⇌ ATP + glycerone  (intracellular)
   Genes: LMOSLCC2378_0364 or LMOSLCC2378_0365 or LMOSLCC2378_2703 or LMOSLCC2378_2704

3. ATP:D-fructose-6-phosphate 1-phosphotransferase (MNXR39694_i), EC 2.7.1.11
   H(+) + D-fructofuranose 1,6-bisphosphate(4-) + ADP ⇌ ATP + beta-D-fructofuranose 6-phosphate(2-)  (intracellular)
   Genes: LMOSLCC2378_1589 or LMOSLCC2378_0844

4. D-Fructose-1,6-bisphosphate 1-phosphohydrolase (MNXR39683_i), EC 3.1.3.11
   H2O + D-fructofuranose 1,6-bisphosphate(4-) ⇌ beta-D-fructofuranose 6-phosphate(2-) + phosphate  (intracellular)
   Genes: LMOSLCC2378_0844 or LMOSLCC2378_1589

5. 3-Phosphoserine:2-oxoglutarate aminotransferase (MNXR32268_i), EC 2.6.1.52
   2-oxoglutarate + O-phospho-L-serine ⇌ 3-phospho-hydroxypyruvate + L-glutamate  (intracellular)
   Genes: LMOSLCC2378_2843

6. 3-Phospho-D-glycerate:NAD+ 2-oxidoreductase (MNXR4184_i), EC 1.1.1.95
   H(+) + NADH(2-) + 3-phospho-hydroxypyruvate ⇌ 3-phospho-D-glycerate + NAD(+)  (intracellular)
   Genes: LMOSLCC2378_2842

7. 2-Phospho-D-glycerate 2,3-phosphomutase (MNXR4195_i), EC 5.4.2.1, 5.4.2.4
   3-phospho-D-glycerate ⇌ 2-phospho-D-glycerate  (intracellular)
   Genes: LMOSLCC2378_0288 or LMOSLCC2378_0542 or LMOSLCC2378_0580 or LMOSLCC2378_0581 or LMOSLCC2378_0925 or LMOSLCC2378_1256 or LMOSLCC2378_2236 or LMOSLCC2378_2459

8. 2-phospho-D-glycerate hydro-lyase (phosphoenolpyruvate-forming) (MNXR1898_i), EC 4.2.1.11
   H2O + phosphoenolpyruvate ⇌ 2-phospho-D-glycerate  (intracellular)
   Genes: LMOSLCC2378_2458

9. Formate:NAD+ oxidoreductase (MNXR2200_i), EC 1.2.1.2
   formate + NAD(+) ⇌ NADH(2-) + CO(2)  (intracellular)
   Genes: LMOSLCC2378_2588

10. pyruvate:ferredoxin 2-oxidoreductase (CoA-acetylating) (MNXR56605_i), EC 1.2.7.-, 1.2.7.1
   H(+) + CO(2) + reduced ferredoxin + acetyl-CoA(4-) ⇌ CoA + oxidized ferredoxin + pyruvate  (intracellular)
   Genes: LMOSLCC2378_1070 or LMOSLCC2378_1071 or LMOSLCC2378_1072 or LMOSLCC2378_1073 or LMOSLCC2378_1384 or LMOSLCC2378_1422 or LMOSLCC2378_1940 or LMOSLCC2378_0843

11. ATP:pyruvate,water phosphotransferase (MNXR4414_i), EC 2.7.9.2
   H2O + pyruvate + ATP ⇌ 2 H(+) + AMP + phosphoenolpyruvate + phosphate  (intracellular)
   Genes: LMOSLCC2378_0430 or LMOSLCC2378_1588

12. formate:NADP+ oxidoreductase (MNXR6148_i), EC 1.2.1.2, 1.2.1.43
   formate + NADP(+) ⇌ CO(2) + NADPH  (intracellular)
   Genes: LMOSLCC2378_2588

13. methanol:NAD+ oxidoreductase (MNXR640_i), EC 1.1.1.244
   H(+) + NADH(2-) + formaldehyde ⇌ methanol + NAD(+)  (intracellular)
   Genes: LMOSLCC2378_2803

14. Methanol:oxygen oxidereductase (MNXR10335_i), EC 1.1.3.13
   hydrogen peroxide + formaldehyde ⇌ methanol + dioxygen  (intracellular)
   Genes: LMOSLCC2378_2803

15. methanol:ferricytochrome-c oxidoreductase (MNXR14745_i), EC 1.1.2.7
   2 H(+) + 2 ferrocytochrome c + formaldehyde ⇌ methanol + 2 ferricytochrome c  (intracellular)
   Genes: LMOSLCC2378_2803

16. acetyl-CoA:phosphate acetyltransferase (MNXR4502_i), EC 2.3.1.8
   CoA + acetyl phosphate(2-) ⇌ acetyl-CoA(4-) + phosphate  (intracellular)
   Genes: LMOSLCC2378_2130

17. Acetate:CoA ligase (AMP-forming) (MNXR453_i), EC 6.2.1.1
   diphosphate(3-) + AMP + acetyl-CoA(4-) ⇌ CoA + acetate + ATP  (intracellular)
   Genes: LMOSLCC2378_2729

18. ATP:acetate phosphotransferase (MNXR390_i), EC 2.7.2.1, 2.7.2.15
   acetyl phosphate(2-) + ADP ⇌ acetate + ATP  (intracellular)
   Genes: LMOSLCC2378_1173 or LMOSLCC2378_1599

19. 5,10-Methylenetetrahydrofolate:glycine hydroxymethyltransferase (MNXR2619_i), EC 2.1.2.1
   (6R)-5,10-methylenetetrahydrofolate + H2O + glycine ⇌ L-serine + (6S)-5,6,7,8-tetrahydrofolate  (intracellular)
   Genes: LMOSLCC2378_2543 or LMOSLCC2378_1361

20. 5,10-methylenetetrahydromethanopterin:glycine hydroxymethyltransferase (MNXR18595_i), EC 2.1.2.-, 2.1.2.1
   H2O + glycine + 5,10-methylenetetrahydromethanopterin(3-) ⇌ L-serine + 5,6,7,8-tetrahydromethanopterin(3-)  (intracellular)
   Genes: LMOSLCC2378_2543

21. L-Serine:glyoxylate aminotransferase (MNXR5465_i), EC 2.6.1.45
   L-serine + glyoxylate ⇌ glycine + 3-hydroxypyruvate  (intracellular)
   Genes: LMOSLCC2378_2543